One subsystem of AGORA2 Streptococcus agalactiae GD201008 001, a genome-scale metabolic model of Streptococcus agalactiae GD201008 001, version 2.01: 27 reactions and 22 genes.

1. alcophosphamide:NAD+ oxidoreductase
   Aldophosphamide + H+ + NADH ⇌ Alcophosphamide + NAD+  (cytosol)
   Genes: QOR44_RS07990 or A964_RS00430 or A964_RS00425

2. 2-carboxybenzaldehyde dehydrogenase
   H2O + NAD+ + o-Formylbenzoic acid ⇌ 2 H+ + NADH + Phthalate  (cytosol)
   Genes: A964_RS05375 or WP_000542450.1

3. Cyanohydrin benzaldehyde-lyase
   Cyanohydrin ⇌ hydrogen cyanide + Ketone  (cytosol)
   Genes: WP_000934325.1

4. cis-3-Chloro-2-propene-1-ol:NAD+ oxidoreductase
   cis-3-Chloro-2-propene-1-ol + NAD+ ⇌ cis-3-Chloroallyl aldehyde + H+ + NADH  (cytosol)
   Genes: QOR44_RS07990 or A964_RS00425 or A964_RS00430

5. Cyromazine hydrolase
   Cyclopropylmelamine + H2O + H+ ⇌ N-Cyclopropylammeline + Ammonium  (cytosol)
   Genes: A964_RS08250

6. N-Cyclopropylammeline Hydrolase
   N-Cyclopropylammeline + H2O + H+ ⇌ N-Cyclopropylammelide + Ammonium  (cytosol)
   Genes: A964_RS08250

7. N-Cyclopropylammelide Hydrolase
   N-Cyclopropylammelide + H2O + H+ ⇌ Cyanuric acid + Cyclopropylamine  (cytosol)
   Genes: A964_RS08250

8. Dichloromethane chloride-lyase (chloride-hydrolysing)
   Dichloromethane + H2O ⇌ 2 Hydrochloric Acid + formaldehyde  (cytosol)
   Genes: QOR44_RS05475 or A964_RS05580

9. formaldehyde:NAD+ oxidoreductase (mycothiol-formylating)
   formaldehyde + Mycothiol + NAD+ ⇌ H+ + NADH + S-Formylmycothiol  (cytosol)
   Genes: WP_000542450.1 or A964_RS05375

10. 5-deoxy-5-fluorocytidine aminohydrolase
   5-Deoxy-5-fluorocytidine + H2O + H+ ⇌ 5-Deoxy-5-fluorouridine + Ammonium  (cytosol)
   Genes: A964_RS02950

11. N-Formimino-L-aspartate hydroxylase
   N-Formimino-L-aspartate ⇌ H2O + Imidazolone acetate  (cytosol)
   Genes: A964_RS07830

12. 5-fluorouridine monophosphate:diphosphate phospho-alpha-D-ribosyl-transferase
   5-Fluorouracil + H+ + 5-Phospho-alpha-D-ribose 1-diphosphate ⇌ 5-Fluorouridine monophosphate + Diphosphate  (cytosol)
   Genes: WP_000220672.1 or A964_RS00290

13. 2-Hydroxy-cyclohexan-1-one amidohydrolase
   epsilon-Caprolactam + H2O ⇌ 6-Aminohexanoate  (cytosol)
   Genes: A964_RS07830

14. Trichloroethanol:NAD+ Oxidoreductase, EC 1.1.1.1
   Chloral Hydrate + H+ + NADH → Trichloroethanol + H2O + NAD+  (cytosol)
   Genes: A964_RS00425 or A964_RS00430 or QOR44_RS07990

15. 4-Hydroxymethylsalicylaldehyde: NAD+ Oxidoreductase
   2-Hydroxy-4-hydroxymethyl-benzaldehyde + H2O + NAD+ ⇌ 4-Hydroxymethylsalicylate + 2 H+ + NADH  (cytosol)
   Genes: WP_000542450.1 or A964_RS05375

16. 1-Hydroxy-2-naphthaldehyde: NAD+ Oxidoreductase
   1-Hydroxy-2-naphthaldehyde + H2O + NAD+ ⇌ 1-Hydroxy-2-naphthoate + 2 H+ + NADH  (cytosol)
   Genes: A964_RS05375 or WP_000542450.1

17. 4-hydroxy-5-phenyltetrahydro-1,3-oxazin-2-one:NAD+ oxidoreductase
   4-Hydroxy-5-phenyltetrahydro-1,3-oxazin-2-one + NAD+ ⇌ 5-Phenyl-1,3-oxazinane-2,4-dione + H+ + NADH  (cytosol)
   Genes: QOR44_RS07990 or A964_RS00430 or A964_RS00425

18. ATP:5-methyldeoxycytidine-5-phosphate phosphotransferase
   ATP + Deoxy-5-methylcytidylate ⇌ 5-Methyldeoxycytidine diphosphate + ADP  (cytosol)
   Genes: pyrH

19. 3-Methylsalicylaldehyde: NAD+ Oxidoreductase
   H2O + 2-Hydroxy-3-methylbenzaldehyde + NAD+ ⇌ 3-Methylsalicylate + 2 H+ + NADH  (cytosol)
   Genes: A964_RS05375 or WP_000542450.1

20. 1-Naphthaldehyde: NAD+ Oxidoreductase
   1-Naphthaldehyde + H2O + NAD+ ⇌ alpha-Naphthoic acid + 2 H+ + NADH  (cytosol)
   Genes: WP_000542450.1 or A964_RS05375

21. 2-Naphthaldehyde: NAD+ Oxidoreductase
   2-Naphthaldehyde + H2O + NAD+ ⇌ beta-Naphthoic acid + 2 H+ + NADH  (cytosol)
   Genes: WP_000542450.1 or A964_RS05375

22. 2-phenyl-1,3-propanediol monocarbamate:NAD+ oxidoreductase
   2-Phenyl-1,3-propanediol monocarbamate + NAD+ ⇌ 3-Carbamoyl-2-phenylpropionaldehyde + H+ + NADH  (cytosol)
   Genes: A964_RS00430 or A964_RS00425 or QOR44_RS07990

23. ATP:streptomycin 6-phosphotransferase
   ATP + Streptomycin ⇌ ADP + Streptomycin 6-phosphate  (cytosol)
   Genes: A964_RS08935 or WP_000909523.1

24. Triacetolactone lactonohydrolase
   H2O + Triacetate lactone ⇌ Triacetate  (cytosol)
   Genes: A964_RS00365

25. trans-3-Chloro-2-propene-1-ol:NAD+ oxidoreductase
   NAD+ + trans-3-Chloro-2-propene-1-ol ⇌ H+ + NADH + trans-3-Chloroallyl aldehyde  (cytosol)
   Genes: A964_RS00425 or A964_RS00430 or QOR44_RS07990

26. 6-thioinosine 5-monophosphate:NAD+ oxidoreductase
   6-Thioinosine 5-monophosphate + H2O + NAD+ ⇌ 6-Thioxanthine 5-monophosphate + H+ + NADH  (cytosol)
   Genes: guaB

27. ATP:viomycin O-phosphotransferase
   ATP + Viomycin ⇌ ADP + H+ + O-Phosphoviomycin  (cytosol)
   Genes: WP_000177414.1 or WP_000744293.1 or WP_000833762.1 or A964_RS07305

Subsystem: Xenobiotics metabolism